Corynebacterium_glutamicum_ATCC_13032_SEED_model (yw595/SEED): Biotin biosynthesis
Organism: Corynebacterium glutamicum ATCC 13032
3 reactions and 3 genes.

reaction | equation | compartment | EC | gene rule | PMID
S-Adenosyl-L-methionine:8-amino-7-oxononanoate aminotransferase | S-Adenosyl-L-methionine + 8-Amino-7-oxononanoate <=> 7-8-Diaminononanoate + S-Adenosyl-4-methylthio-2-oxobutanoate | cytosol | 2.6.1.62 | peg.1529 | -
7,8-Diaminononanoate:carbon-dioxide cyclo-ligase | ATP + CO2 + 7-8-Diaminononanoate => ADP + Phosphate + 3 H+ + Dethiobiotin | cytosol | 6.3.3.3 | peg.1530 | -
Biotin:CoA ligase (AMP-forming) | PPi + Biotinyl-5-AMP => ATP + H+ + BIOT | cytosol | 6.2.1.11 | peg.322 | -

Genes: peg.1530, peg.1529, peg.322